AGORA2 Enterococcus faecalis Pan7: Peptide metabolism
Organism: Enterococcus faecalis Pan7
18 reactions and 2 genes.

- L-alanyl-L-aspartate + H2O ⇌ L-alanine + L-aspartate in the cytosol. Hydrolysis of L-alanyl-L-aspartate (EC 3.4.11.23), encoded by UMQ_RS13400 or UMQ_RS08315.
- L-alanyl-L-glutamine + H2O ⇌ L-alanine + L-glutamine in the cytosol. Hydrolysis of L-alanyl-L-glutamine (EC 3.4.11.23), encoded by UMQ_RS13400 or UMQ_RS08315.
- L-alanyl-L-glutamate + H2O ⇌ L-alanine + L-glutamate in the cytosol. Hydrolysis of L-alanyl-L-glutamate (EC 3.4.11.23), encoded by UMQ_RS13400 or UMQ_RS08315.
- L-alanylglycine + H2O ⇌ L-alanine + Glycine in the cytosol. Hydrolysis of L-alanylglycine (EC 3.4.11.23), encoded by UMQ_RS13400 or UMQ_RS08315.
- L-alanyl-L-histidine + H2O ⇌ L-alanine + L-histidine in the cytosol. Hydrolysis of L-alanyl-L-histidine (EC 3.4.11.23), encoded by UMQ_RS13400 or UMQ_RS08315.
- L-alanyl-L-leucine + H2O ⇌ L-alanine + L-leucine in the cytosol. Hydrolysis of L-alanyl-L-leucine (EC 3.4.11.23), encoded by UMQ_RS13400 or UMQ_RS08315.
- L-alanyl-L-threonine + H2O ⇌ L-alanine + L-threonine in the cytosol. Hydrolysis of L-alanyl-L-threonine (EC 3.4.11.23), encoded by UMQ_RS13400 or UMQ_RS08315.
- H2O + L-methionyl-L-alanine ⇌ L-alanine + L-methionine in the cytosol. Hydrolysis of L-methionyl-L-alanine (EC 3.4.11.23), encoded by UMQ_RS13400 or UMQ_RS08315.
- Glycyl-L-methionine + H2O ⇌ Glycine + L-methionine in the cytosol. Hydrolysis of Glycyl-L-methionine (EC 3.4.11.23), encoded by UMQ_RS13400 or UMQ_RS08315.
- Glycyl-L-asparagine + H2O ⇌ L-asparagine + Glycine in the cytosol. Hydrolysis of Glycyl-L-asparagine (EC 3.4.11.23), encoded by UMQ_RS13400 or UMQ_RS08315.
- Glycyl-L-aspartate + H2O ⇌ L-aspartate + Glycine in the cytosol. Hydrolysis of Glycyl-L-aspartate (EC 3.4.11.23), encoded by UMQ_RS13400 or UMQ_RS08315.
- Glycyl-L-glutamine + H2O ⇌ L-glutamine + Glycine in the cytosol. Hydrolysis of Glycyl-L-glutamine (EC 3.4.11.23), encoded by UMQ_RS13400 or UMQ_RS08315.
- Glycyl-L-glutamate + H2O ⇌ L-glutamate + Glycine in the cytosol. Hydrolysis of Glycyl-L-glutamate (EC 3.4.11.23), encoded by UMQ_RS13400 or UMQ_RS08315.
- Glycylleucine + H2O ⇌ Glycine + L-leucine in the cytosol. Hydrolysis of Glycylleucine (EC 3.4.11.2), encoded by UMQ_RS13400 or UMQ_RS08315.
- Glycylphenylalanine + H2O ⇌ Glycine + L-phenylalanine in the cytosol. Hydrolysis of Glycylphenylalanine (EC 3.4.11.2), encoded by UMQ_RS13400 or UMQ_RS08315.
- Glycylproline + H2O ⇌ Glycine + L-proline in the cytosol. Hydrolysis of Prolylglycine (EC 3.4.13.18), encoded by UMQ_RS13400 or UMQ_RS08315.
- Glycyl-L-tyrosine + H2O ⇌ Glycine + L-tyrosine in the cytosol. Hydrolysis of Glycyl-L-tyrosine (EC 3.4.11.23), encoded by UMQ_RS13400 or UMQ_RS08315.
- Gly-Cys + H2O → L-cysteine + Glycine in the cytosol. Gly-Cys aminopeptidase, encoded by UMQ_RS13400 or UMQ_RS08315.